iPC815 (pascalaldo/bigg_models_data): Methionine Metabolism
Organism: an organism or community that the file does not name
9 reactions and 10 genes.
The model file names no subsystems; reactions are grouped by the subsystem or pathway that their identifiers have in BiGG, VMH, KEGG or MetaCyc, so a group may be only a fragment of its pathway.

reaction | equation | compartment | EC | gene rule | PMID
AHCYSNS: S-adenosylhomocysteine nucleosidase | S-Adenosyl-L-homocysteine + H2O → Adenine + S-Ribosyl-L-homocysteine | cytosol | 3.2.2.9 | YPO3384 | -
RHCCE: S-ribosylhomocysteine cleavage enzyme | S-Ribosyl-L-homocysteine → 4;5-dihydroxy-2;3-pentanedione + L-Homocysteine | cytosol | 4.4.1.21 | YPO3300 | -
METS: methionine synthase | 5-Methyltetrahydrofolate + L-Homocysteine → H+ + L-Methionine + 5;6;7;8-Tetrahydrofolate | cytosol | 2.1.1.13 | YPO3722 or YPO3788 | -
METAT: methionine adenosyltransferase | ATP + H2O + L-Methionine → S-Adenosyl-L-methionine + Phosphate + Diphosphate | cytosol | 2.5.1.6 | YPO0931 | -
HSST: homoserine O-succinyltransferase | L-Homoserine + Succinyl-CoA → CoA + O-Succinyl-L-homoserine | cytosol | 2.3.1.46 | YPO3727 | -
METSOXR1: L-methionine-S-oxide reductase | L-Methionine Sulfoxide + Reduced thioredoxin → H2O + L-Methionine + Oxidized thioredoxin | cytosol | 1.8.4.13, 1.8.4.14 | (YPO3525 and YPO3270) or (YPO3525 and YPO3868) | -
METSOXR2: L-methionine-R-sulfoxide reductase | L-methionine-R-sulfoxide + Reduced thioredoxin → H2O + L-Methionine + Oxidized thioredoxin | cytosol | 1.8.4.14 | (YPO2158 and YPO3270) or (YPO2158 and YPO3868) | -
23DK5MPPISO: 2;3-diketo-5-methylthiopentyl-1-phosphate enolase | 2,3-diketo-5-methylthio-1-phosphopentane ⇌ 2-Hydroxy-3-keto-5-methylthiopentenyl-1-phosphate | cytosol | 3.1.3.77, 5.3.2.5 | - | -
2OH3K5MPPISO: 2-hydroxy-3-keto-5-methylthiopentenyl-1-phosphate phosphatase | H2O + 2-Hydroxy-3-keto-5-methylthiopentenyl-1-phosphate ⇌ 1,2-Dihydroxy-5-(methylthio)pent-1-en-3-one + Phosphate | cytosol | 3.1.3.77, 3.1.3.87 | - | -